Cysteine and methionine metabolism in Lactobacillus johnsonii
Subsystem of Lactobacillus johnsonii strain UMNLJ113 (Tjmoutinho/Lactobacillus), a genome-scale metabolic model of Lactobacillus johnsonii. It holds 4 reactions and 6 genes.
The model file names no subsystems; reactions are grouped by the subsystem or pathway that their identifiers have in BiGG, VMH, KEGG or MetaCyc, so a group may be only a fragment of its pathway.

1. Methylthioadenosine methylthioribohydrolase, EC 3.2.2.16, 3.2.2.9
   H2O + 5-Methylthioadenosine ⇌ Adenine + 5-Methylthio-D-ribose  (cytosol)
   Genes: 33959_._348_._peg_._1005 and 33959_._348_._peg_._1005

2. S-Adenosyl-L-homocysteine homocysteinylribohydrolase, EC 3.2.2.9
   H2O + S-Adenosyl-homocysteine ⇌ Adenine + S-Ribosylhomocysteine  (cytosol)
   Genes: 33959_._348_._peg_._1005 and 33959_._348_._peg_._1005

3. ATP:L-methionine S-adenosyltransferase, EC 2.5.1.6
   H2O + ATP + L-Methionine → Phosphate + PPi + S-Adenosyl-L-methionine + H+  (cytosol)
   Genes: 33959_._348_._peg_._1627

4. 3-Mercaptolactate:NAD+ oxidoreductase, EC 1.1.1.27
   NAD + 3-Mercaptolactate ⇌ NADH + H+ + Mercaptopyruvate  (cytosol)
   Genes: 33959_._348_._peg_._1145 or 33959_._348_._peg_._1483 or 33959_._348_._peg_._473 or 33959_._348_._peg_._730

Genes: 33959_._348_._peg_._1005, 33959_._348_._peg_._1627, 33959_._348_._peg_._1145, 33959_._348_._peg_._1483, 33959_._348_._peg_._473, 33959_._348_._peg_._730